palmitoleate biosynthesis I (from (5Z)-dodec-5-enoate) in an organism or community that the file does not name
Subsystem of SRR22360834_bin.7 (ParkinsonLab/Chicken_microbiome), a genome-scale metabolic model of an organism or community that the file does not name. It holds 8 reactions and 2 genes.

- H+ + Octanoyl-ACP + Malonyl-acyl-carrierprotein- => CO2 + 3-oxodecanoyl-acp + ACP in the cytosol. Octanoyl-[acyl-carrier protein]:malonyl-[acyl-carrier-protein] C-acyltransferase (decarboxylating) (EC 2.3.1.180), encoded by k141_59022_3633_2719.
- H+ + Malonyl-acyl-carrierprotein- + Myristoyl-ACP => CO2 + ACP + 3-oxohexadecanoyl-acp in the cytosol. Tetradecanoyl-[acyl-carrier protein]:malonyl-[acyl-carrier-protein] C-acyltransferase (decarboxylating) (EC 2.3.1.180), encoded by k141_59022_3633_2719.
- H+ + Malonyl-acyl-carrierprotein- + Dodecanoyl-ACP => CO2 + ACP + 3-oxotetradecanoyl-acp in the cytosol. dodecanoyl-[acyl-carrier-protein]:malonyl-[acyl-carrier-protein] C-acyltransferase (decarboxylating) (EC 2.3.1.180), encoded by k141_59022_3633_2719.
- H+ + Malonyl-acyl-carrierprotein- + Butyryl-ACP => CO2 + ACP + 3-Oxohexanoyl-[acp] in the cytosol. butyryl-[acyl-carrier protein]:malonyl-[acyl-carrier-protein] C-acyltransferase (decarboxylating) (EC 2.3.1.180), encoded by k141_59022_3633_2719.
- H+ + Malonyl-acyl-carrierprotein- + Acetyl-ACP => CO2 + ACP + Acetoacetyl-ACP in the cytosol. Acyl-[acyl-carrier-protein]:malonyl-[acyl-carrier-protein] C-acyltransferase (decarboxylating) (EC 2.3.1.180), encoded by k141_59022_3633_2719.
- H+ + Malonyl-acyl-carrierprotein- + Decanoyl-ACP => CO2 + ACP + 3-oxododecanoyl-acp in the cytosol. Decanoyl-[acyl-carrier protein]:malonyl-[acyl-carrier-protein] C-acyltransferase (decarboxylating) (EC 2.3.1.180), encoded by k141_59022_3633_2719.
- H+ + Malonyl-acyl-carrierprotein- + Hexanoyl-ACP => CO2 + ACP + 3-oxooctanoyl-acp in the cytosol. hexanoyl-[acyl-carrier protein]:malonyl-[acyl-carrier-protein] C-acyltransferase (decarboxylating) (EC 2.3.1.180), encoded by k141_59022_3633_2719.
- H2O + Dodecanoyl-ACP => H+ + ACP + ddca in the cytosol. Dodecanoyl-[acyl-carrier-protein] hydrolase (EC 3.1.2.21), encoded by k141_57195_1288_3027.

Genes: k141_59022_3633_2719, k141_57195_1288_3027